Cardiolipin Biosynthesis CL(10:0/a-13:0/18:0/i-20:0) (SMP0179266)

Organism: Homo sapiens
Category: Metabolite Pathway / Metabolic

Description:
Cardiolipin (CL) is an important component of the inner mitochondrial membrane where it constitutes about 20% of the total lipid composition. It is essential for the optimal function of numerous enzymes that are involved in mitochondrial energy metabolism (Wikipedia). Cardiolipin biosynthesis occurs mainly in the mitochondria, but there also exists an alternative synthesis route for CDP-diacylglycerol that takes place in the endoplasmic reticulum. This second route may supplement this pathway. All membrane-localized enzymes are coloured dark green in the image. First, dihydroxyacetone phosphate (or glycerone phosphate) from glycolysis is used by the cytosolic enzyme glycerol-3-phosphate dehydrogenase [NAD(+)] to synthesize sn-glycerol 3-phosphate. Second, the mitochondrial outer membrane enzyme glycerol-3-phosphate acyltransferase esterifies an acyl-group to the sn-1 position of sn-glycerol 3-phosphate to form 1-acyl-sn-glycerol 3-phosphate (lysophosphatidic acid or LPA). Third, the enzyme 1-acyl-sn-glycerol-3-phosphate acyltransferase converts LPA into phosphatidic acid (PA or 1,2-diacyl-sn-glycerol 3-phosphate) by esterifying an acyl-group to the sn-2 position of the glycerol backbone. PA is then transferred to the inner mitochondrial membrane to continue cardiolipin synthesis. Fourth, magnesium-dependent phosphatidate cytidylyltransferase catalyzes the conversion of PA into CDP-diacylglycerol. Fifth, CDP-diacylglycerol--glycerol-3-phosphate 3-phosphatidyltransferase synthesizes phosphatidylglycerophosphate (PGP). Sixth, phosphatidylglycerophosphatase and protein-tyrosine phosphatase dephosphorylates PGP to form phosphatidylglycerol (PG). Last, cardiolipin synthase catalyzes the synthesis of cardiolipin by transferring a phosphatidyl group from a second CDP-diacylglycerol to PG. It requires a divalent metal cation cofactor.

References:
PMID 16678169, PMID 21173190, PMID 22409430, PMID 16460752, PMID 24549054, PMID 7772607, PMID 14702039, PMID 17974005